Metabolic pathways - Archaeoglobus fulgidus DSM 4304 (part 4 of 4)
KEGG pathway afu01100
Organism: Archaeoglobus fulgidus DSM 4304 (Prokaryotes > Archaea > Methanobacteriota > Archaeoglobus)
Genes are placed on KEGG's reference pathway by orthology. The organism may not use every step.

Further reactions:
  D-Ribose 5-phosphate <=> 5-Phospho-alpha-D-ribose 1-diphosphate. ATP + D-Ribose 5-phosphate <=> AMP + 5-Phospho-alpha-D-ribose 1-diphosphate (R01049, EC 2.7.6.1). Catalysed by ribose-phosphate pyrophosphokinase: AF_0589, AF_1419.
  (Glc)3 (GlcNAc)2 (Man)9 (PP-Dol)1 + Protein asparagine <=> Dolichyl diphosphate + (Glc)3 (GlcNAc)2 (Man)9 (Asn)1. Protein asparagine + G00008 <=> Dolichyl diphosphate + G00009 (R05976, EC 2.4.99.18). Catalysed by dolichyl-diphosphooligosaccharide---protein glycosyltransferase: AF_0329.
  ADP + Orthophosphate <=> ATP + H2O. ATP + H2O <=> ADP + Orthophosphate (R00086, EC 3.6.1.15). Catalysed by nucleoside-triphosphatase: AF_0814.
  D-Ribose 5-phosphate + D-Glyceraldehyde 3-phosphate + L-Glutamine <=> Pyridoxal phosphate. D-Ribose 5-phosphate + D-Glyceraldehyde 3-phosphate + L-Glutamine <=> Pyridoxal phosphate + L-Glutamate + 3 H2O + Orthophosphate (R10089, EC 4.3.3.6). Catalysed by pyridoxal 5'-phosphate synthase pdxS subunit: AF_0508; pyridoxal 5'-phosphate synthase pdxT subunit: AF_0509.
  Acetoacetyl-CoA <=> Acetoacetate. ATP + Acetoacetate + CoA <=> AMP + Diphosphate + Acetoacetyl-CoA (R01357, EC 6.2.1.16). Catalysed by acetoacetyl-CoA synthetase: AF_0197.
  Acetoacetyl-CoA <=> (S)-3-Hydroxybutanoyl-CoA. (S)-3-Hydroxybutanoyl-CoA + NADP+ <=> Acetoacetyl-CoA + NADPH + H+ (R01976, EC 1.1.1.157). Catalysed by 3-hydroxybutyryl-CoA dehydrogenase: AF_1190.
  Propanoyl-CoA <=> 2-Methylacetoacetyl-CoA. Propanoyl-CoA + Acetyl-CoA <=> CoA + 2-Methylacetoacetyl-CoA (R00927, EC 2.3.1.16). Catalysed by acetyl-CoA acyltransferase: AF_1028, AF_1291, AF_2243.
  L-Glutamate <=> L-Glutamine. L-Glutamine + H2O <=> L-Glutamate + Ammonia (R00256, EC 3.5.1.2, 6.3.5.5). Catalysed by carbamoyl-phosphate synthase large subunit: AF_1274; carbamoyl-phosphate synthase small subunit: AF_1273; phosphoribosylformylglycinamidine synthase subunit PurQ / glutaminase: AF_1260.
  (4R)-4-Hydroxy-2-oxoglutarate <=> L-erythro-4-Hydroxyglutamate. L-erythro-4-Hydroxyglutamate + 2-Oxoglutarate <=> (4R)-4-Hydroxy-2-oxoglutarate + L-Glutamate (R05052, EC 2.6.1.1). Catalysed by aspartate aminotransferase: AF_2129, AF_2366.
  Glyoxylate <=> Glycolate. Glycolate + Acceptor <=> Glyoxylate + Reduced acceptor (R00476, EC 1.1.99.14). Catalysed by glycolate dehydrogenase FAD-linked subunit: AF_0808.
  Acetate <=> Acetyl-CoA. ATP + Acetate + CoA <=> ADP + Acetyl-CoA + Orthophosphate (R00229, EC 6.2.1.13). Catalysed by acetate---CoA ligase (ADP-forming): AF_1211, AF_1938.
  Acetate <=> Acetyl adenylate. ATP + Acetate <=> Diphosphate + Acetyl adenylate (R00316, EC 6.2.1.1). Catalysed by acetyl-CoA synthetase: AF_0366, AF_0975.
  Acetyl adenylate <=> Acetyl-CoA. Acetyl adenylate + CoA <=> AMP + Acetyl-CoA (R00236, EC 6.2.1.1). Catalysed by acetyl-CoA synthetase: AF_0366, AF_0975.
  alpha-D-Ribose 1,2-cyclic phosphate 5-phosphate <=> D-Ribose 1,5-bisphosphate. alpha-D-Ribose 1,2-cyclic phosphate 5-phosphate + H2O <=> D-Ribose 1,5-bisphosphate (R10205, EC 3.1.4.55). Catalysed by phosphoribosyl 1,2-cyclic phosphate phosphodiesterase: AF_0478.
  Acetyl phosphate <=> Acetate. Acetyl phosphate + H2O <=> Acetate + Orthophosphate (R00317, EC 3.6.1.7). Catalysed by acylphosphatase: AF_0818.
  Pyruvate <=> (R)-Lactate. (R)-Lactate + Acceptor <=> Pyruvate + Reduced acceptor (R00297, EC 1.1.99.6). Catalysed by D-lactate dehydrogenase (acceptor): AF_0394.
  L-Cysteate <=> 3-Sulfopyruvate. L-Cysteate + 2-Oxoglutarate <=> 3-Sulfopyruvate + L-Glutamate (R02433, EC 2.6.1.1). Catalysed by aspartate aminotransferase: AF_2129, AF_2366.
  L-Cysteine <=> D-Cysteine (R00903, EC 5.1.1.10). Catalysed by amino-acid racemase: AF_1422.
  3-Sulfinylpyruvate <=> 3-Sulfino-L-alanine. 3-Sulfino-L-alanine + 2-Oxoglutarate <=> 3-Sulfinylpyruvate + L-Glutamate (R02619, EC 2.6.1.1). Catalysed by aspartate aminotransferase: AF_2129, AF_2366.
  L-Cysteine + [Enzyme]-cysteine <=> [Enzyme]-S-sulfanylcysteine. [Enzyme]-cysteine + L-Cysteine <=> [Enzyme]-S-sulfanylcysteine + L-Alanine (R07460, EC 2.8.1.7). Catalysed by cysteine desulfurase: AF_0186, AF_0564.
  Mercaptopyruvate <=> L-Cysteine. L-Cysteine + 2-Oxoglutarate <=> Mercaptopyruvate + Glutamate (R00896, EC 2.6.1.1). Catalysed by aspartate aminotransferase: AF_2129, AF_2366.
  Phosphoenolpyruvate <=> Enolpyruvoyl-2-diphospho-5'-guanosine. Phosphoenolpyruvate + GTP <=> Enolpyruvoyl-2-diphospho-5'-guanosine + Diphosphate (R12646, EC 2.7.7.105). Catalysed by 2-phospho-L-lactate/phosphoenolpyruvate guanylyltransferase: AF_2061.
  Enolpyruvoyl-2-diphospho-5'-guanosine <=> Dehydro coenzyme F420-0. Enolpyruvoyl-2-diphospho-5'-guanosine + 7,8-Didemethyl-8-hydroxy-5-deazariboflavin <=> GMP + Dehydro coenzyme F420-0 (R12648, EC 2.7.8.28). Catalysed by LPPG:FO 2-phospho-L-lactate transferase: AF_0917.
  Oxaloacetate <=> Pyruvate. Oxaloacetate + 2 Sodium cation <=> Pyruvate + CO2 + 2 Sodium cation (R12212, EC 7.2.4.2). Catalysed by carboxybiotin decarboxylase: AF_2084.
  D-Glutamate <=> D-Glutamine. D-Glutamine + H2O <=> D-Glutamate + Ammonia (R01579, EC 3.5.1.2). Catalysed by phosphoribosylformylglycinamidine synthase subunit PurQ / glutaminase: AF_1260.
  L-Glutamine <=> D-Glutamine (R00579, EC 5.1.1.10). Catalysed by amino-acid racemase: AF_1422.
  5'-Methylthioadenosine <=> 5'-S-Methyl-5'-thioinosine. 5'-Methylthioadenosine + H2O <=> 5'-S-Methyl-5'-thioinosine + Ammonia (R09660, EC 3.5.4.31). Catalysed by 5-methylthioadenosine/S-adenosylhomocysteine deaminase: AF_0550, AF_0997.
  5'-S-Methyl-5'-thioinosine <=> S-Methyl-5-thio-D-ribose 1-phosphate. 5'-S-Methyl-5'-thioinosine + Orthophosphate <=> Hypoxanthine + S-Methyl-5-thio-D-ribose 1-phosphate (R09668, EC 2.4.2.44). Catalysed by 5'-methylthioinosine phosphorylase: AF_1788.
  2-Methylpropanoyl-CoA <=> 2-Methylprop-2-enoyl-CoA. 2-Methylpropanoyl-CoA + Acceptor <=> 2-Methylprop-2-enoyl-CoA + Reduced acceptor (R02661, EC 1.3.8.7). Catalysed by acyl-CoA dehydrogenase: AF_0498, AF_0964.
  L-Phenylalanine <=> 2-Phenylacetamide. L-Phenylalanine + Oxygen <=> 2-Phenylacetamide + CO2 (R00698, EC 1.11.1.21). Catalysed by catalase-peroxidase: AF_2233.
  4-Hydroxyphenylacetate <=> 3,4-Dihydroxyphenylacetate. 4-Hydroxyphenylacetate + Oxygen + NADH + H+ <=> 3,4-Dihydroxyphenylacetate + NAD+ + H2O (R02698, EC 1.14.14.9). Catalysed by 4-hydroxyphenylacetate 3-monooxygenase: AF_0885.
  4-Coumaryl alcohol <=> p-Hydroxyphenyl lignin (R04007, EC 1.11.1.21). Catalysed by catalase-peroxidase: AF_2233.
  Coniferyl alcohol <=> Guaiacyl lignin (R02596, EC 1.11.1.21). Catalysed by catalase-peroxidase: AF_2233.
  Sinapyl alcohol <=> Syringyl lignin (R03919, EC 1.11.1.21). Catalysed by catalase-peroxidase: AF_2233.
  Itaconate <=> Itaconyl-CoA. ATP + Itaconate + CoA <=> ADP + Orthophosphate + Itaconyl-CoA (R02404, EC 6.2.1.5). Catalysed by succinyl-CoA synthetase alpha subunit: AF_1539, AF_2185; succinyl-CoA synthetase beta subunit: AF_1540, AF_2186.
  6-Deoxy-5-ketofructose 1-phosphate <=> 2-Amino-3,7-dideoxy-D-threo-hept-6-ulosonic acid. L-Aspartate 4-semialdehyde + 6-Deoxy-5-ketofructose 1-phosphate <=> 2-Amino-3,7-dideoxy-D-threo-hept-6-ulosonic acid + Hydroxypyruvaldehyde phosphate (R08568, EC 2.2.1.10). Catalysed by fructose-bisphosphate aldolase / 2-amino-3,7-dideoxy-D-threo-hept-6-ulosonate synthase: AF_0108.
  2-Amino-3,7-dideoxy-D-threo-hept-6-ulosonic acid <=> 3-Dehydroquinate. 2-Amino-3,7-dideoxy-D-threo-hept-6-ulosonic acid + H2O + NAD+ <=> 3-Dehydroquinate + Ammonia + NADH + H+ (R08569, EC 1.4.1.24). Catalysed by 3-dehydroquinate synthase II: AF_0229.
  GTP <=> 3',5'-Cyclic GMP. GTP <=> 3',5'-Cyclic GMP + Diphosphate (R00434, EC 4.6.1.1). Catalysed by adenylate cyclase, class 2: AF_1988.
  Xanthosine 5'-phosphate <=> Xanthosine. Xanthosine 5'-phosphate + H2O <=> Xanthosine + Orthophosphate (R02719, EC 3.1.3.5). Catalysed by 5'/3'-nucleotidase: AF_0942.
  dGTP <=> dGMP. dGTP + H2O <=> dGMP + Diphosphate (R01855, EC 3.6.1.-). Catalysed by XTP/dITP diphosphohydrolase: AF_2237.
  Deoxyguanosine <=> dGMP. dGMP + H2O <=> Deoxyguanosine + Orthophosphate (R01968, EC 3.1.3.5). Catalysed by 5'/3'-nucleotidase: AF_0942.
  GTP <=> 7,8-Dihydroneopterin 2',3'-cyclic phosphate. GTP + H2O <=> 7,8-Dihydroneopterin 2',3'-cyclic phosphate + Formate + Diphosphate (R10348, EC 3.5.4.39). Catalysed by GTP cyclohydrolase IV: AF_1179.
  Adenylyl sulfate <=> P1,P4-Bis(5'-adenosyl)tetraphosphate. Adenylyl sulfate + ATP <=> Sulfate + P1,P4-Bis(5'-adenosyl)tetraphosphate (R01618, EC 2.7.7.53). Catalysed by ATP adenylyltransferase: AF_2211.
  P1,P4-Bis(5'-adenosyl)tetraphosphate <=> ADP. ADP + ATP <=> Orthophosphate + P1,P4-Bis(5'-adenosyl)tetraphosphate (R00126, EC 2.7.7.53). Catalysed by ATP adenylyltransferase: AF_2211.
  ATP <=> 3',5'-Cyclic AMP. ATP <=> 3',5'-Cyclic AMP + Diphosphate (R00089, EC 4.6.1.1). Catalysed by adenylate cyclase, class 2: AF_1988.
  dADP <=> dAMP. ATP + dAMP <=> ADP + dADP (R01547, EC 2.7.4.3). Catalysed by adenylate kinase: AF_0676; adenylate kinase: AF_2001.
  dAMP <=> Deoxyadenosine. dAMP + H2O <=> Deoxyadenosine + Orthophosphate (R02088, EC 3.1.3.5). Catalysed by 5'/3'-nucleotidase: AF_0942.
  Hydrogen sulfide <=> Sulfur. Hydrogen sulfide + NAD+ <=> Sulfur + NADH + H+ (R10419, EC 1.8.1.18). Catalysed by CoA-dependent NAD(P)H sulfur oxidoreductase: AF_0254, AF_0395.
  Hydrogen sulfide <=> Sulfur. Hydrogen sulfide + NADP+ <=> Sulfur + NADPH + H+ (R10438, EC 1.8.1.18). Catalysed by CoA-dependent NAD(P)H sulfur oxidoreductase: AF_0254, AF_0395.
  Dimethyl sulfide <=> Dimethyl sulfoxide. Dimethyl sulfide + Menaquinone + H2O <=> Dimethyl sulfoxide + Menaquinol (R09501, EC 1.8.5.3). Catalysed by dimethyl sulfoxide reductase iron-sulfur subunit: AF_0175; dimethyl sulfoxide reductase membrane subunit: AF_0174; anaerobic dimethyl sulfoxide reductase subunit A: AF_0176.
  Cob(I)yrinate a,c diamide <=> Adenosyl cobyrinate a,c diamide. Cob(I)yrinate a,c diamide + ATP <=> Adenosyl cobyrinate a,c diamide + Triphosphate (R05220, EC 2.5.1.17). Catalysed by cob(I)alamin adenosyltransferase: AF_1290.
  Hypoxanthine <=> Adenine. Adenine + H2O <=> Hypoxanthine + Ammonia (R01244, EC 3.5.4.2). Catalysed by adenine deaminase: AF_0240.
  2-Oxobutanoate <=> Propanoyl-CoA. 2 Oxidized ferredoxin + 2-Oxobutanoate + CoA <=> 2 Reduced ferredoxin + Propanoyl-CoA + CO2 + 2 H+ (R01199, EC 1.2.7.1). Catalysed by pyruvate ferredoxin oxidoreductase alpha subunit: AF_1701, AF_2053; pyruvate ferredoxin oxidoreductase beta subunit: AF_1702, AF_2052; pyruvate ferredoxin oxidoreductase delta subunit: AF_1700, AF_2054; pyruvate ferredoxin oxidoreductase gamma subunit: AF_1699, AF_2055.
  D-Fructose 1-phosphate <=> Glycerone phosphate. D-Fructose 1-phosphate <=> Glycerone phosphate + D-Glyceraldehyde (R02568, EC 4.1.2.13). Catalysed by fructose 1,6-bisphosphate aldolase/phosphatase: AF_1442; fructose-bisphosphate aldolase, class I: AF_0230; fructose-bisphosphate aldolase / 2-amino-3,7-dideoxy-D-threo-hept-6-ulosonate synthase: AF_0108.
  CMP <=> Cytidine. CMP + H2O <=> Cytidine + Orthophosphate (R00511, EC 3.1.3.5). Catalysed by 5'/3'-nucleotidase: AF_0942.
  CDP <=> CMP. ATP + CMP <=> ADP + CDP (R00512, EC 2.7.4.25). Catalysed by CMP/dCMP kinase: AF_1900.
  dUDP <=> dUMP. ATP + dUMP <=> ADP + dUDP (R02098, EC 2.7.4.9). Catalysed by dTMP kinase: AF_0061, AF_1308.
  dUMP <=> dCMP. dCMP + H2O <=> dUMP + Ammonia (R01663, EC 3.5.4.12). Catalysed by dCMP deaminase: AF_1764.
  Glutaconyl-1-CoA <=> Crotonoyl-CoA. Glutaconyl-1-CoA <=> Crotonoyl-CoA + CO2 (R03028, EC 1.3.8.6, 7.2.4.5). Catalysed by carboxybiotin decarboxylase: AF_2084.
  L-Serine <=> D-Serine (R00589, EC 5.1.1.10). Catalysed by amino-acid racemase: AF_1422.
  L-Serine <=> 5,10-Methylenetetrahydromethanopterin. L-Serine + 5,6,7,8-Tetrahydromethanopterin <=> 5,10-Methylenetetrahydromethanopterin + Glycine + H2O (R09099, EC 2.1.2.1). Catalysed by glycine hydroxymethyltransferase: AF_0852.
  Protoporphyrin <=> Magnesium protoporphyrin. ATP + Protoporphyrin + Magnesium cation + H2O <=> ADP + Orthophosphate + Magnesium protoporphyrin + 2 H+ (R03877, EC 6.6.1.1). Catalysed by magnesium chelatase subunit I: AF_1445.
  Heme <=> Heme O. Heme + H2O + trans,trans-Farnesyl diphosphate <=> Heme O + Diphosphate (R07411, EC 2.5.1.141). Catalysed by heme o synthase: AF_2036.
  alpha-D-Ribose 1-phosphate <=> D-Ribose 5-phosphate (R01057, EC 5.4.2.2). Catalysed by phosphomannomutase / phosphoglucomutase: AF_0458.
  UMP <=> Uridine. UMP + H2O <=> Uridine + Orthophosphate (R00963, EC 3.1.3.5). Catalysed by 5'/3'-nucleotidase: AF_0942.
  Riboflavin <=> FMN. CTP + Riboflavin <=> CDP + FMN (R08574, EC 2.7.1.161). Catalysed by riboflavin kinase, archaea type: AF_2106.
  Thiamin diphosphate <=> Thiamin monophosphate. Thiamin diphosphate + H2O <=> Thiamin monophosphate + Orthophosphate (R00615, EC 3.6.1.15). Catalysed by nucleoside-triphosphatase: AF_0814.
  Thiamin diphosphate <=> Thiamin triphosphate. Thiamin diphosphate + ADP <=> Thiamin triphosphate + AMP (R11319, EC 2.7.4.3). Catalysed by adenylate kinase: AF_0676.
  Inositol 1-phosphate <=> myo-Inositol. Inositol 1-phosphate + H2O <=> myo-Inositol + Orthophosphate (R01185, EC 3.1.3.25). Catalysed by myo-inositol-1(or 4)-monophosphatase: AF_2372.
  Menaquinone <=> Menaquinol. Menaquinone + H+ + NADH <=> Menaquinol + NAD+ (R02964, EC 1.6.5.2). Catalysed by NAD(P)H dehydrogenase (quinone): AF_0343.
  Links Ubiquinol and Ubiquinone. 2 Ubiquinol + Oxygen + 4 H+ <=> 2 Ubiquinone + 2 H2O + 4 H+ (R11325, EC 7.1.1.7). Catalysed by cytochrome bd ubiquinol oxidase subunit I: AF_2296, AF_2297.
  L-Aspartate 4-semialdehyde <=> L-Homocysteine. Hydrogen sulfide + L-Aspartate 4-semialdehyde + 2 Reduced ferredoxin + 2 H+ <=> L-Homocysteine + H2O + 2 Oxidized ferredoxin (R12505, EC 2.8.1.16). Catalysed by L-aspartate semialdehyde sulfurtransferase: AF_1186; L-aspartate semialdehyde sulfurtransferase ferredoxin: AF_1185.
  Adenosyl cobyrinate hexaamide <=> Adenosyl cobinamide. Adenosyl cobyrinate hexaamide + (R)-1-Aminopropan-2-ol <=> Adenosyl cobinamide + H2O (R05226, EC 3.5.1.90). Catalysed by adenosylcobinamide hydrolase: AF_1400.
  Phenylacetyl-CoA <=> Phenylacetic acid. Phenylacetyl-CoA + H2O <=> Phenylacetic acid + CoA (R09840, EC 3.1.2.-). Catalysed by acyl-CoA thioesterase: AF_2264.
  3-Hydroxyanthranilate <=> Cinnavalininate. 2 3-Hydroxyanthranilate + 4 Oxygen <=> Cinnavalininate + 2 Superoxide + 2 Hydrogen peroxide + 2 H+ (R02670, EC 1.11.1.21). Catalysed by catalase-peroxidase: AF_2233.
  Nicotinate D-ribonucleotide <=> Nicotinate. Nicotinate D-ribonucleotide + Diphosphate + ADP + Orthophosphate <=> Nicotinate + 5-Phospho-alpha-D-ribose 1-diphosphate + ATP + H2O + H+ (R01724, EC 6.3.4.21). Catalysed by nicotinate phosphoribosyltransferase: AF_0821.
  Nicotinate D-ribonucleotide <=> Nicotinate D-ribonucleoside. Nicotinate D-ribonucleotide + H2O <=> Nicotinate D-ribonucleoside + Orthophosphate (R03346, EC 3.1.3.5). Catalysed by 5'/3'-nucleotidase: AF_0942.
  NAD+ <=> NADP+. ATP + NAD+ <=> ADP + NADP+ (R00104, EC 2.7.1.23). Catalysed by NAD+ kinase: AF_2373.
  NAD+ <=> Nicotinamide. NAD+ + Histone N6-acetyl-L-lysine + H2O <=> Nicotinamide + Histone-L-lysine + O-Acetyl-ADP-ribose + H+ (R10633, EC 2.3.1.286). Catalysed by NAD-dependent protein deacetylase/lipoamidase: AF_0112, AF_1676.
  NAD+ <=> Nicotinamide. NAD+ + Protein N6-acetyl-L-lysine + H2O <=> Nicotinamide + Protein lysine + O-Acetyl-ADP-ribose + H+ (R10634, EC 2.3.1.286). Catalysed by NAD-dependent protein deacetylase/lipoamidase: AF_0112, AF_1676.
  dCDP <=> dCMP. ATP + dCMP <=> ADP + dCDP (R01665, EC 2.7.4.25). Catalysed by CMP/dCMP kinase: AF_1900.
  L-Alanine <=> Pyruvate. L-Alanine + NAD+ + H2O <=> Pyruvate + Ammonia + NADH + H+ (R00396, EC 1.4.1.1). Catalysed by alanine dehydrogenase: AF_1665.
  Formylmethanofuran <=> Formate. Formylmethanofuran + H2O <=> Formate + Methanofuran (R08060, EC 1.2.7.12). Catalysed by formylmethanofuran dehydrogenase subunit A: AF_1930; formylmethanofuran dehydrogenase subunit B: AF_1650, AF_1929; formylmethanofuran dehydrogenase subunit C: AF_1931; formylmethanofuran dehydrogenase subunit D: AF_1651, AF_1928; 4Fe-4S ferredoxin: AF_1644; 4Fe-4S ferredoxin: AF_1649.
  L-Arginine <=> D-Arginine (R00567, EC 5.1.1.10). Catalysed by amino-acid racemase: AF_1422.
  Indole <=> L-Tryptophan. L-Serine + Indole <=> L-Tryptophan + H2O (R00674, EC 4.2.1.20). Catalysed by tryptophan synthase alpha chain: AF_1599; tryptophan synthase beta chain: AF_1600; tryptophan synthase beta chain: AF_1240.
  Thymidine <=> dTMP. dTMP + H2O <=> Thymidine + Orthophosphate (R01569, EC 3.1.3.5). Catalysed by 5'/3'-nucleotidase: AF_0942.
  3-Oxopimeloyl-CoA <=> Glutaryl-CoA. 3-Oxopimeloyl-CoA + CoA <=> Glutaryl-CoA + Acetyl-CoA (R05586, EC 2.3.1.16). Catalysed by acetyl-CoA acyltransferase: AF_1028, AF_1291, AF_2243.
  Biotin <=> Biotinyl-5'-AMP. ATP + Biotin <=> Diphosphate + Biotinyl-5'-AMP (R01074, EC 6.3.4.15). Catalysed by BirA family transcriptional regulator, biotin operon repressor / biotin---[acetyl-CoA-carboxylase] ligase: AF_0074.
  Biotinyl-5'-AMP <=> Holo-[carboxylase]. Biotinyl-5'-AMP + Apo-[carboxylase] <=> AMP + Holo-[carboxylase] (R05145, EC 6.3.4.15). Catalysed by BirA family transcriptional regulator, biotin operon repressor / biotin---[acetyl-CoA-carboxylase] ligase: AF_0074.
  S-Adenosyl-L-homocysteine <=> S-Inosyl-L-homocysteine. S-Adenosyl-L-homocysteine + H2O <=> S-Inosyl-L-homocysteine + Ammonia (R00193, EC 3.5.4.28). Catalysed by 5-methylthioadenosine/S-adenosylhomocysteine deaminase: AF_0550, AF_0997.
  Sphinganine 1-phosphate <=> Ethanolamine phosphate. Sphinganine 1-phosphate <=> Ethanolamine phosphate + Hexadecanal (R02464, EC 4.1.2.27). Catalysed by sphinganine-1-phosphate aldolase: AF_1323, AF_2295.
  Reduced FMN <=> Prenylated FMNH2. Dimethylallyl phosphate + Reduced FMN <=> Prenylated FMNH2 + Orthophosphate (R11225, EC 2.5.1.129). Catalysed by flavin prenyltransferase: AF_1214.
  5,6,7,8-Tetrahydromethanopterin + Formaldehyde <=> 5,10-Methylenetetrahydromethanopterin. 5,6,7,8-Tetrahydromethanopterin + Formaldehyde <=> 5,10-Methylenetetrahydromethanopterin + H2O (R08058, EC 4.2.1.147). Catalysed by bifunctional enzyme Fae/Hps: AF_1305.
  Molybdoenzyme molybdenum cofactor <=> Guanylyl molybdenum cofactor. Molybdoenzyme molybdenum cofactor + GTP <=> Guanylyl molybdenum cofactor + Diphosphate (R11581, EC 2.7.7.77). Catalysed by molybdenum cofactor guanylyltransferase: AF_2005.
  Propanoate <=> Propanoyl-CoA. ATP + Propanoate + CoA <=> ADP + Orthophosphate + Propanoyl-CoA (R00920, EC 6.2.1.13). Catalysed by acetate---CoA ligase (ADP-forming): AF_1211, AF_1938.
  Propanoate <=> Propanoyl-CoA. ATP + Propanoate + CoA <=> AMP + Diphosphate + Propanoyl-CoA (R00925, EC 6.2.1.1). Catalysed by acetyl-CoA synthetase: AF_0366, AF_0975.
  myo-Inositol 4-phosphate <=> myo-Inositol. myo-Inositol 4-phosphate + H2O <=> myo-Inositol + Orthophosphate (R01186, EC 3.1.3.25). Catalysed by myo-inositol-1(or 4)-monophosphatase: AF_2372.
  1D-myo-Inositol 3-phosphate <=> CDP-1L-myo-inositol. CTP + 1D-myo-Inositol 3-phosphate <=> Diphosphate + CDP-1L-myo-inositol (R09669, EC 2.7.7.74). Catalysed by 1L-myo-inositol 1-phosphate cytidylyltransferase / CDP-L-myo-inositol myo-inositolphosphotransferase: AF_0263.
  CDP-1L-myo-inositol <=> Bis(1L-myo-inositol)-3,1'-phosphate 1-phosphate. CDP-1L-myo-inositol + 1D-myo-Inositol 3-phosphate <=> CMP + Bis(1L-myo-inositol)-3,1'-phosphate 1-phosphate (R09670, EC 2.7.8.34). Catalysed by 1L-myo-inositol 1-phosphate cytidylyltransferase / CDP-L-myo-inositol myo-inositolphosphotransferase: AF_0263.
  sn-Glycerol 3-phosphate <=> Glycerone phosphate. sn-Glycerol 3-phosphate + NAD+ <=> Glycerone phosphate + NADH + H+ (R00842, EC 1.1.1.94). Catalysed by glycerol-3-phosphate dehydrogenase (NAD(P)+): AF_0871.
  sn-Glycerol 3-phosphate <=> Glycerone phosphate. sn-Glycerol 3-phosphate + NADP+ <=> Glycerone phosphate + NADPH + H+ (R00844, EC 1.1.1.94). Catalysed by glycerol-3-phosphate dehydrogenase (NAD(P)+): AF_0871.
  sn-Glycerol 3-phosphate <=> Glycerol. ATP + Glycerol <=> ADP + sn-Glycerol 3-phosphate (R00847, EC 2.7.1.30). Catalysed by glycerol kinase: AF_0866.
  sn-Glycerol 3-phosphate <=> Glycerone phosphate. sn-Glycerol 3-phosphate + FAD <=> Glycerone phosphate + FADH2 (R00848, EC 1.1.5.3). Catalysed by glycerol-3-phosphate dehydrogenase: AF_1328.
  Acylglycerone phosphate <=> O-Alkylglycerone phosphate. Acylglycerone phosphate + Long-chain alcohol <=> O-Alkylglycerone phosphate + Long-chain acid anion (R04311, EC 2.5.1.26). Catalysed by alkyldihydroxyacetonephosphate synthase: AF_0868.
  D-Glucose 6-phosphate <=> D-Fructose 6-phosphate (R00771, EC 5.3.1.9). Catalysed by glucose-6-phosphate isomerase, archaeal: AF_1494.
  D-Glucose 6-phosphate <=> 1D-myo-Inositol 3-phosphate (R07324, EC 5.5.1.4). Catalysed by myo-inositol-1-phosphate synthase: AF_1794.
  L-Fuculose 1-phosphate <=> Glycerone phosphate. L-Fuculose 1-phosphate <=> Glycerone phosphate + (S)-Lactaldehyde (R02262, EC 4.1.2.17). Catalysed by L-fuculose-phosphate aldolase: AF_0480.
  Trithionate <=> HSO3-. Trithionate + HO- + NAD+ + 2 H2O <=> 3 HSO3- + NADH + H+ (R00295, EC 1.8.1.22). Catalysed by dissimilatory sulfite reductase alpha subunit: AF_0423; dissimilatory sulfite reductase beta subunit: AF_0424.
  L-Asparagine <=> L-Aspartate. ATP + L-Aspartate + L-Glutamine + H2O <=> AMP + Diphosphate + L-Asparagine + L-Glutamate (R00578, EC 6.3.5.4). Catalysed by asparagine synthase (glutamine-hydrolysing): AF_1439.
  ITP <=> IDP. ITP + H2O <=> IDP + Orthophosphate (R00719, EC 3.6.1.73). Catalysed by inosine/xanthosine triphosphatase: AF_0901.
  ITP <=> IMP. ITP + H2O <=> IMP + Diphosphate (R00720, EC 3.6.1.66). Catalysed by XTP/dITP diphosphohydrolase: AF_2237.
  ITP <=> IDP. ATP + IDP <=> ADP + ITP (R00722, EC 2.7.4.6). Catalysed by nucleoside-diphosphate kinase: AF_0767.
  D-Ribose <=> D-Ribose 5-phosphate. ATP + D-Ribose <=> ADP + D-Ribose 5-phosphate (R01051, EC 2.7.1.15). Catalysed by ribokinase: AF_0401.
  Cob(I)alamin <=> Cobamide coenzyme. ATP + Cob(I)alamin <=> Triphosphate + Cobamide coenzyme (R01492, EC 2.5.1.17). Catalysed by cob(I)alamin adenosyltransferase: AF_1290.
  Deoxycytidine <=> dCMP. dCMP + H2O <=> Deoxycytidine + Orthophosphate (R01664, EC 3.1.3.5). Catalysed by 5'/3'-nucleotidase: AF_0942.
  Nicotinamide-beta-riboside <=> Nicotinamide D-ribonucleotide. Nicotinamide D-ribonucleotide + H2O <=> Nicotinamide-beta-riboside + Orthophosphate (R02323, EC 3.1.3.5). Catalysed by 5'/3'-nucleotidase: AF_0942.
  Nicotinamide D-ribonucleotide <=> NAD+. ATP + Nicotinamide D-ribonucleotide <=> Diphosphate + NAD+ (R00137, EC 2.7.7.1). Catalysed by nicotinamide-nucleotide adenylyltransferase: AF_1488, AF_2315.
  Deoxyuridine <=> dUMP. dUMP + H2O <=> Deoxyuridine + Orthophosphate (R02102, EC 3.1.3.5). Catalysed by 5'/3'-nucleotidase: AF_0942.
  beta-D-Fructose 6-phosphate <=> alpha-D-Glucose 6-phosphate. alpha-D-Glucose 6-phosphate <=> beta-D-Fructose 6-phosphate (R02740, EC 5.3.1.9). Catalysed by glucose-6-phosphate isomerase, archaeal: AF_1494.
  2-Deoxy-D-ribose 5-phosphate <=> Deoxyribose. 2-Deoxy-D-ribose 5-phosphate + ADP <=> Deoxyribose + ATP (R02750, EC 2.7.1.15). Catalysed by ribokinase: AF_0401.
  XTP <=> Xanthosine 5'-phosphate. XTP + H2O <=> Xanthosine 5'-phosphate + Diphosphate (R02720, EC 3.6.1.66). Catalysed by XTP/dITP diphosphohydrolase: AF_2237.
  Vinylacetyl-CoA <=> Crotonoyl-CoA (R03031, EC 5.3.3.3). Catalysed by 4-hydroxybutyryl-CoA dehydratase / vinylacetyl-CoA-Delta-isomerase: AF_0333, AF_1027.
  3-Hydroxyphenylacetate <=> 3,4-Dihydroxyphenylacetate. 3-Hydroxyphenylacetate + Oxygen + NADH + H+ <=> 3,4-Dihydroxyphenylacetate + NAD+ + H2O (R03299, EC 1.14.14.9). Catalysed by 4-hydroxyphenylacetate 3-monooxygenase: AF_0885.
  3'-AMP <=> Adenosine. 3'-AMP + H2O <=> Adenosine + Orthophosphate (R01562, EC 3.1.3.6). Catalysed by 5'/3'-nucleotidase: AF_0942.
  3'-UMP <=> Uridine. 3'-UMP + H2O <=> Uridine + Orthophosphate (R01877, EC 3.1.3.6). Catalysed by 5'/3'-nucleotidase: AF_0942.
  Carbamate <=> Carbamoyl phosphate. ATP + Carbamate <=> ADP + Carbamoyl phosphate (R01395, EC 6.3.5.5). Catalysed by carbamoyl-phosphate synthase large subunit: AF_1274; carbamoyl-phosphate synthase small subunit: AF_1273.
  Phylloquinone <=> Phylloquinol. Phylloquinone + NADH + H+ <=> Phylloquinol + NAD+ (R03816, EC 1.6.5.2). Catalysed by NAD(P)H dehydrogenase (quinone): AF_0343.
  Glutaminyl-tRNA <=> L-Glutamyl-tRNA(Gln). Glutaminyl-tRNA + L-Glutamate + Orthophosphate + ADP <=> L-Glutamyl-tRNA(Gln) + L-Glutamine + ATP + H2O (R03905, EC 6.3.5.7). Catalysed by aspartyl-tRNA(Asn)/glutamyl-tRNA(Gln) amidotransferase subunit A: AF_1954, AF_2329; aspartyl-tRNA(Asn)/glutamyl-tRNA(Gln) amidotransferase subunit B: AF_2116; aspartyl-tRNA(Asn)/glutamyl-tRNA(Gln) amidotransferase subunit C: AF_2328; glutamyl-tRNA(Gln) amidotransferase subunit E: AF_1440; glutamyl-tRNA(Gln) amidotransferase subunit D: AF_0882.
  3'-CMP <=> Cytidine. 3'-CMP + H2O <=> Cytidine + Orthophosphate (R02370, EC 3.1.3.6). Catalysed by 5'/3'-nucleotidase: AF_0942.
  2-Hydroxyglutarate <=> 2-Hydroxyglutaryl-CoA. Acetyl-CoA + 2-Hydroxyglutarate <=> Acetate + 2-Hydroxyglutaryl-CoA (R04000, EC 2.8.3.12). Catalysed by glutaconate CoA-transferase, subunit A: AF_1199.
  2-Methylbut-2-enoyl-CoA <=> (S)-2-Methylbutanoyl-CoA. (S)-2-Methylbutanoyl-CoA + Acceptor <=> 2-Methylbut-2-enoyl-CoA + Reduced acceptor (R03172, EC 1.3.8.7). Catalysed by acyl-CoA dehydrogenase: AF_0498, AF_0964.
  Selenohomocysteine <=> L-Selenomethionine. Selenohomocysteine + 5-Methyltetrahydropteroyltri-L-glutamate <=> L-Selenomethionine + Tetrahydropteroyltri-L-glutamate (R09365, EC 2.1.1.14). Catalysed by 5-methyltetrahydropteroyltriglutamate--homocysteine methyltransferase: AF_2112.
  L-Selenomethionine <=> Selenomethionyl-tRNA(Met). ATP + L-Selenomethionine + tRNA(Met) <=> AMP + Diphosphate + Selenomethionyl-tRNA(Met) (R04773, EC 6.1.1.10). Catalysed by methionyl-tRNA synthetase: AF_1453.
  Guanosine 3'-phosphate <=> Guanosine. Guanosine 3'-phosphate + H2O <=> Guanosine + Orthophosphate (R02148, EC 3.1.3.6). Catalysed by 5'/3'-nucleotidase: AF_0942.
  Cobalt-precorrin 3 <=> Cobalt-precorrin 4. Cobalt-precorrin 3 + S-Adenosyl-L-methionine <=> Cobalt-precorrin 4 + S-Adenosyl-L-homocysteine (R05809, EC 2.1.1.131). Catalysed by precorrin-3B C17-methyltransferase / cobalt-factor III methyltransferase: AF_0724.
  (S)-2-Aminobutanoate <=> 2-Oxobutanoate. (S)-2-Aminobutanoate + 2-Oxoglutarate <=> 2-Oxobutanoate + L-Glutamate (R10991, EC 2.6.1.42). Catalysed by branched-chain amino acid aminotransferase: AF_0933.

Other genes on the map:
  AF_1158: ATP synthase, subunit E, putative [K02107]
  AF_1166: H+-transporting ATP synthase, subunit A (atpA) [K02117; EC 7.1.2.2, 7.2.2.1]
  AF_1167: H+-transporting ATP synthase, subunit B (atpB) [K02118]
  AF_1164: H+-transporting ATP synthase, subunit C (atpC) [K02119]
  AF_1168: H+-transporting ATP synthase, subunit D (atpD) [K02120]
  AF_1163: H+-transporting ATP synthase, subunit E (atpE) [K02121]
  AF_1165: H+-transporting ATP synthase, subunit F (atpF) [K02122]
  AF_1159: H+-transporting ATP synthase, subunit I (atpI) [K02123]
  AF_1160: H+-transporting ATP synthase, subunit K (atpK-1) [K02124]
  AF_1162: H+-transporting ATP synthase, subunit K (atpK-2) [K02124]
  AF_0142: cytochrome C oxidase, subunit II, putative [K02275; EC 7.1.1.9]
  AF_0144: cytochrome C oxidase, subunit II (cbaB) [K02275; EC 7.1.1.9]
  AF_0190: cytochrome C oxidase, subunit II, putative [K02275; EC 7.1.1.9]
  AF_0007: predicted coding region AF_0007 [K25916; EC 2.1.1.382]
  AF_1278: ornithine cyclodeaminase [K28013; EC 4.3.1.12]

Modules complete in this genome:
  Lysine biosynthesis, DAP aminotransferase pathway, aspartate => lysine (M00527)
  Valine/isoleucine biosynthesis, pyruvate => valine / 2-oxobutanoate => isoleucine (M00019)
  C10-C20 isoprenoid biosynthesis, bacteria (M00364)
  C10-C20 isoprenoid biosynthesis, archaea (M00365)
  Ornithine biosynthesis, glutamate => ornithine (M00028)
  Adenine ribonucleotide biosynthesis, IMP => ADP,ATP (M00049)
  De novo pyrimidine biosynthesis, glutamine (+ PRPP) => UMP (M00051)
  Pyrimidine ribonucleotide biosynthesis, UMP => UDP/UTP,CDP/CTP (M00052)
  beta-Oxidation, acyl-CoA synthesis (M00086)
  Polyamine biosynthesis, arginine => agmatine => putrescine => spermidine (M00133)
  Succinate dehydrogenase, prokaryotes (M00149)
  Citrate cycle, second carbon oxidation, 2-oxoglutarate => oxaloacetate (M00011)
  PRPP biosynthesis, ribose-5P => PRPP (M00005)
  F420 biosynthesis, archaea (M00378)
  Isoleucine biosynthesis, pyruvate => 2-oxobutanoate (M00535)
  Acetyl-CoA pathway, CO2 => acetyl-CoA (M00422)
  V/A-type ATPase, prokaryotes (M00159)
  Pentose phosphate pathway, archaea, fructose-6P => ribose-5P (M00580)
  Leucine biosynthesis, 2-oxoisovalerate => 2-oxoisocaproate (M00432)
  Dissimilatory sulfate reduction, sulfate => H2S (M00596)
  CAM (Crassulacean acid metabolism), dark (M00168)
  Pyruvate oxidation, pyruvate => acetyl-CoA (M00307)
  C5 isoprenoid biosynthesis, mevalonate pathway, archaea (M00849)
  Arginine biosynthesis, ornithine => arginine (M00844)
  Molybdenum cofactor biosynthesis, GTP => molybdenum cofactor (M00880)
  Pentose bisphosphate pathway (nucleoside degradation), archaea, nucleoside/NMP => 3-PGA/glycerone phosphate (M00968)
  Pyridoxal phosphate biosynthesis, R5P + glyceraldehyde-3P + glutamine => pyridoxal-P (M00916)
  Thiamine biosynthesis, archaea, AIR (+ NAD+) => TMP/TPP (M00896)
  Thiamine salvage pathway, HMP/HET => TMP (M00899)
  GDP-Man biosynthesis, Fru-6P => GDP-Man (M01000)
  Sulfur reduction, sulfur => sulfide (M00986)

Related pathways:
  Glycolysis / Gluconeogenesis; Citrate cycle (TCA cycle); Pentose phosphate pathway; Pentose and glucuronate interconversions; Fructose and mannose metabolism; Galactose metabolism; Fatty acid biosynthesis; Fatty acid degradation; Ubiquinone and other terpenoid-quinone biosynthesis; Oxidative phosphorylation; Arginine biosynthesis; Purine metabolism; Pyrimidine metabolism; Alanine, aspartate and glutamate metabolism; Glycine, serine and threonine metabolism; Monobactam biosynthesis; Cysteine and methionine metabolism; Valine, leucine and isoleucine degradation; Valine, leucine and isoleucine biosynthesis; Lysine biosynthesis; Lysine degradation; Arginine and proline metabolism; Histidine metabolism; Tyrosine metabolism; Phenylalanine metabolism; Benzoate degradation; Tryptophan metabolism; Phenylalanine, tyrosine and tryptophan biosynthesis; Novobiocin biosynthesis; beta-Alanine metabolism; Selenocompound metabolism; D-Amino acid metabolism; Glutathione metabolism; Starch and sucrose metabolism; Amino sugar and nucleotide sugar metabolism; Streptomycin biosynthesis; Polyketide sugar unit biosynthesis; Acarbose and validamycin biosynthesis; Inositol phosphate metabolism; Glycerophospholipid metabolism; alpha-Linolenic acid metabolism; Sphingolipid metabolism; Pyruvate metabolism; Aminobenzoate degradation; Glyoxylate and dicarboxylate metabolism; Nitrotoluene degradation; Propanoate metabolism; Butanoate metabolism; C5-Branched dibasic acid metabolism; One carbon pool by folate; Methane metabolism; Carbon fixation by Calvin cycle; Other carbon fixation pathways; Thiamine metabolism; Riboflavin metabolism; Vitamin B6 metabolism; Nicotinate and nicotinamide metabolism; Pantothenate and CoA biosynthesis; Biotin metabolism; Folate biosynthesis; Porphyrin metabolism; Terpenoid backbone biosynthesis; Pinene, camphor and geraniol degradation; Nitrogen metabolism; Sulfur metabolism; Biosynthesis of various plant secondary metabolites
